Streptomycin biosynthesis - Staphylococcus aureus subsp. aureus MSSA476 (MSSA)
KEGG pathway sas00521
Organism: Staphylococcus aureus subsp. aureus MSSA476 (MSSA) (Prokaryotes > Bacteria > Bacilli > Staphylococcus)
Projected from a reference pathway through KEGG orthologs, so not all of it need apply to this organism.
Class: Metabolism > Biosynthesis of other secondary metabolites

Reactions
* D-Glucose 1-phosphate <=> D-Glucose 6-phosphate (R08639, EC 5.4.2.2). Catalysed by phosphoglucomutase: SAS2378.
* 1D-myo-Inositol 3-phosphate => myo-Inositol. 1D-myo-Inositol 3-phosphate + H2O <=> myo-Inositol + Orthophosphate (R01187, EC 3.1.3.25). Catalysed by myo-inositol-1(or 4)-monophosphatase: SAS1042, SAS2203.
* D-Glucose => D-Glucose 6-phosphate. ATP + D-Glucose <=> ADP + D-Glucose 6-phosphate (R00299, EC 2.7.1.2). Catalysed by glucokinase: SAS1485.
